SRR9219863.asm1 (Gibbons-Lab/2021_microbiome_course_data): Glycerolipid metabolism
Organism: an organism or community that the file does not name
4 reactions and 13 genes.
The model file names no subsystems; reactions are grouped by the subsystem or pathway that their identifiers have in BiGG, VMH, KEGG or MetaCyc, so a group may be only a fragment of its pathway.

reaction | equation | compartment | EC | gene rule | PMID
Alcohol dehydrogenase  glycerol  NADP | D-Glyceraldehyde + H+ + Nicotinamide adenine dinucleotide phosphate - reduced <=> Glycerol + Nicotinamide adenine dinucleotide phosphate | cytosol | 1.1.1.2, 1.1.1.21, 1.1.1.372, 1.1.1.72 | k141_1079_44 or k141_1182_4 or k141_1227_128 or k141_1275_59 or k141_730_31 or k141_766_42 | -
Glycerol dehydratase | Glycerol => 3-Hydroxypropanal + H2O | cytosol | 4.2.1.30 | k141_127_15 and k141_127_16 and k141_127_17 | -
Dihydroxyacetone kinase | ATP + Dihydroxyacetone => ADP + Dihydroxyacetone phosphate + H+ | cytosol | 2.7.1.29 | k141_1275_22 or k141_887_116 | -
D-Glyceraldehyde dehydrogenase | D-Glyceraldehyde + H2O + Nicotinamide adenine dinucleotide => (R)-Glycerate + 2 H+ + Nicotinamide adenine dinucleotide - reduced | cytosol | 1.2.1.3 | k141_1182_5 or k141_1313_1 | -

Genes: k141_1079_44, k141_1182_4, k141_1227_128, k141_1275_59, k141_730_31, k141_766_42, k141_1275_22, k141_887_116, k141_1182_5, k141_1313_1, k141_127_15, k141_127_16, k141_127_17